Vitamin B6 metabolism in Streptococcus mutans TCI 278
Subsystem of AGORA2 Streptococcus mutans TCI 278, a genome-scale metabolic model of Streptococcus mutans TCI 278, version 2.01. It holds 8 reactions and 9 genes.

reaction | equation | compartment | EC | gene rule | PMID
2ACAMSUCCAH: 2-(Acetamidomethylene)succinate amidohydrolase (deaminating,decarboxylating) | 2-(Acetamidomethylene)succinate + 2 H2O + H+ → Acetate + CO2 + Ammonium + Succinic semialdehyde | cytosol | - | WP_002273647.1 | -
E4PD: Erythrose 4-phosphate dehydrogenase | D-Erythrose 4-phosphate + H2O + NAD+ ⇌ 4-Phospho-D-erythronate + 2 H+ + NADH | cytosol | 1.2.1.72 | KC5_RS0101520 | -
PLPS: Pyridoxine biosynthesis glutamine amidotransferase | Glyceraldehyde 3-phosphate + L-glutamine + D-ribulose 5-phosphate(2-) → L-glutamate + 3 H2O + H+ + phosphate + Pyridoxal 5-phosphate | cytosol | 2.4.2.- | - | -
OHPBAT: O-Phospho-4-hydroxy-L-threonine:2-oxoglutarate aminotransferase | L-glutamate + 2-Oxo-3-hydroxy-4-phosphobutanoate ⇌ 2-Oxoglutarate + O-Phospho-4-hydroxy-L-threonine | cytosol | 2.6.1.52 | WP_002268999.1 or KC5_RS0107250 | -
4HTHRS: 4-Hydroxy-L-threonine synthase | H2O + O-Phospho-4-hydroxy-L-threonine → 4-Hydroxy-L-threonine + phosphate | cytosol | 4.2.3.1 | WP_002271313.1 or KC5_RS0100310 | -
PYDAMK: Pyridoxamine Kinase | ATP + Pyridoxamine → ADP + H+ + Pyridoxamine 5-phosphate | cytosol | 2.7.1.35 | KC5_RS0104175 or (WP_019320674.1 or KC5_RS0104220) | -
PYDXK: Pyridoxal Kinase | ATP + Pyridoxal → ADP + H+ + Pyridoxal 5-phosphate | cytosol | 2.7.1.35 | KC5_RS0104175 or (WP_019320674.1 or KC5_RS0104220) | -
PYDXNK: Pyridoxine Kinase | ATP + Pyridoxine → ADP + H+ + Pyridoxine 5-phosphate | cytosol | 2.7.1.35 | KC5_RS0104175 or (KC5_RS0104220 or WP_019320674.1) | -